Valine, leucine, and isoleucine metabolism in an organism or community that the file does not name
Subsystem of SRR9205614.asm1 (Gibbons-Lab/2021_microbiome_course_data), a genome-scale metabolic model of an organism or community that the file does not name. It holds 21 reactions and 22 genes.
The model file names no subsystems; reactions are grouped by the subsystem or pathway that their identifiers have in BiGG, VMH, KEGG or MetaCyc, so a group may be only a fragment of its pathway.

- L-Alanine + (S)-Methylmalonate semialdehyde <-> L-3-Amino-isobutanoate + Pyruvate in the cytosol. L 3 aminoisobutyrate transaminase, encoded by k141_25_14.
- 2-Oxobutanoate + H+ + Pyruvate -> (S)-2-Aceto-2-hydroxybutanoate + CO2 in the cytosol. 2-aceto-2-hydroxybutanoate synthase (EC 2.2.1.6), encoded by k141_112_22 or k141_116_5 or k141_21_104 or (k141_105_167 and k141_116_5) or (k141_105_167 and k141_21_104). Rhea 27654, 27655; KEGG R08648; MetaNetX MNXR95260.
- (S)-2-Aceto-2-hydroxybutanoate + H+ + NADPH <-> (R)-2,3-Dihydroxy-3-methylpentanoate + NADP+ in the cytosol. Ketol-acid reductoisomerase (2-Acetolactate) (EC 1.1.1.86), encoded by k141_21_107. Rhea 13493, 13494; MetaNetX MNXR100902.
- (R)-2,3-Dihydroxy-3-methylpentanoate -> (S)-3-Methyl-2-oxopentanoate + H2O in the cytosol. Dihydroxy-acid dehydratase (2,3-dihydroxy-3-methylpentanoate) (EC 4.2.1.9), encoded by k141_21_103. Rhea 27694, 27695; KEGG R05070; MetaNetX MNXR97359.
- 2-Oxoglutarate + L-Isoleucine <-> (S)-3-Methyl-2-oxopentanoate + L-Glutamate in the cytosol. Isoleucine transaminase (EC 2.6.1.42), encoded by k141_46_17. Rhea 24801, 24802; KEGG R02199; MetaNetX MNXR96228.
- 2-Oxoglutarate + L-Leucine <-> 4-Methyl-2-oxopentanoate + L-Glutamate in the cytosol. Leucine transaminase (EC 2.6.1.42, 2.6.1.6, 2.6.1.67), encoded by k141_46_17. Rhea 18321, 18322; KEGG R01090; MetaNetX MNXR96229.
- 4-Methyl-2-oxopentanoate + L-Glutamate -> 2-Oxoglutarate + L-Leucine in the cytosol. Leucine transaminase (irreversible) (EC 2.6.1.42, 2.6.1.6, 2.6.1.67), encoded by k141_46_58. Rhea 18321, 18322; KEGG R01090; MetaNetX MNXR96229.
- 2-Oxoglutarate + L-Valine <-> 3-Methyl-2-oxobutanoate + L-Glutamate in the cytosol. Valine transaminase (EC 2.6.1.42, 2.6.1.6), encoded by k141_46_17 or k141_82_62. Rhea 24813, 24814; KEGG R01214; MetaNetX MNXR96230.
- 3-Methyl-2-oxobutanoate + Acetyl-CoA + H2O -> 3-Carboxy-3-hydroxy-4-methylpentanoate + CoA + H+ in the cytosol. 2-isopropylmalate synthase (EC 2.3.3.13), encoded by k141_102_2 or k141_102_5. Rhea 21524, 21525; KEGG R01213; MetaNetX MNXR100879.
- 2-Isopropylmaleate + H2O <-> 3-Carboxy-3-hydroxy-4-methylpentanoate in the cytosol. 2-isopropylmalate hydratase (EC 4.2.1.33), encoded by k141_102_3 or k141_102_4 or (k141_102_3 and k141_102_4). Rhea 16293, 16294; KEGG R03968; MetaNetX MNXR100826.
- 3-Methyl-2-oxobutanoate + L-Alanine <-> Pyruvate + L-Valine in the cytosol. Valine-pyruvate aminotransferase (EC 2.6.1.66), encoded by k141_26_242 or k141_73_175. Rhea 22912, 22913; KEGG R01215; MetaNetX MNXR105217.
- H+ + 2 Pyruvate -> (S)-2-Acetolactate + CO2 in the cytosol. Acetolactate synthase (EC 2.2.1.6), encoded by k141_112_22 or k141_116_5 or k141_21_104 or (k141_105_167 and k141_116_5) or (k141_105_167 and k141_21_104). Rhea 25249, 25250; KEGG R00226; MetaNetX MNXR95271.
- (R)-2,3-Dihydroxy-3-methylbutanoate + NADP+ <-> (S)-2-Acetolactate + H+ + NADPH in the cytosol. Ketol-acid reductoisomerase (2,3-dihydroxy-3-methylbutanoate) (EC 1.1.1.383, 1.1.1.86), encoded by k141_21_107. Rhea 22068, 22069; KEGG R04439; MetaNetX MNXR97523.
- (R)-2,3-Dihydroxy-3-methylbutanoate -> 3-Methyl-2-oxobutanoate + H2O in the cytosol. Dihydroxy-acid dehydratase (2,3-dihydroxy-3-methylbutanoate) (EC 4.2.1.9), encoded by k141_21_103. Rhea 24809, 24810; KEGG R04441; MetaNetX MNXR97358.
- 2 methylbutyraldehyde + NADH <-> H+ + Isobutanol + NAD+ in the cytosol. IBHH, encoded by k141_73_236.
- 3-Carboxy-2-hydroxy-4-methylpentanoate + NAD+ -> 3-Carboxy-4-methyl-2-oxopentanoate + H+ + NADH in the cytosol. 3-isopropylmalate dehydrogenase (EC 1.1.1.85), encoded by k141_102_6 or k141_21_111. Rhea 10892, 10893; KEGG R04426; MetaNetX MNXR100878.
- 3-Carboxy-4-methyl-2-oxopentanoate + H+ -> 4-Methyl-2-oxopentanoate + CO2 in the cytosol. 2-Oxo-4-methyl-3-carboxypentanoate decarboxylation (EC 1.1.1.85), encoded by k141_102_6 or k141_21_111 (can also be spontaneous). Rhea 25078, 25079; KEGG R01652; MetaNetX MNXR102180.
- 3-Carboxy-2-hydroxy-4-methylpentanoate <-> 2-Isopropylmaleate + H2O in the cytosol. 3-isopropylmalate dehydratase (EC 4.2.1.33), encoded by k141_102_3 or k141_102_4 or (k141_102_3 and k141_102_4). Rhea 10676, 10677; KEGG R04001; MetaNetX MNXR100827.
- 3-Methylbutanoic acid + ATP + CoA -> AMP + Isovaleryl-CoA + Diphosphate in the cytosol. Isovaleryl CoA synthetase, encoded by k141_14_41.
- L-Threonine -> 2-Oxobutanoate + Ammonium in the cytosol. L-threonine deaminase (EC 4.3.1.19), encoded by k141_105_102 or k141_112_8 or k141_21_104. Rhea 22108, 22109; KEGG R00996; MetaNetX MNXR104714.
- 2-Oxobutanoate + Hydroxy ethyl Thiamin diphosphate -> (S)-2-Aceto-2-hydroxybutanoate + Thiamine diphosphate in the cytosol. Isoleucine biosynthesi step i, encoded by k141_21_104. MetaNetX MNXR105294.

Genes: k141_25_14, k141_112_22, k141_116_5, k141_21_104, k141_105_167, k141_21_103, k141_73_236, k141_46_17, k141_102_6, k141_21_111, k141_102_3, k141_102_4, k141_102_2, k141_102_5, k141_14_41, k141_21_107, k141_46_58, k141_105_102, k141_112_8, k141_82_62, k141_26_242, k141_73_175